One subsystem of Path2Models BMID000000142650, a genome-scale metabolic model of Chlamydophila pneumoniae (strain LPCoLN): 8 reactions and 3 genes.
The model assigns no subsystems; reactions are grouped by the KEGG pathway of their KEGG reaction, so a group may be only a fragment of its pathway. Arrows are two-way because the pipeline did not curate directions.

1. 4-hydroxy-3-polyprenylbenzoate carboxy-lyase, EC 4.1.1.-
   H(+) + 4-Hydroxy-3-polyprenylbenzoate <-> CO(2) + 2-Polyprenylphenol  (intracellular)
   Genes: CPK_ORF00773

2. 3-octaprenyl-4-hydroxybenzoate carboxy-lyase, EC 4.1.1.-
   H(+) + 4-hydroxy-3-octaprenylbenzoate <-> CO(2) + 2-octaprenylphenol  (intracellular)
   Genes: CPK_ORF00773

3. R06859, EC 2.1.1.163
   H(+) + Phylloquinone + S-adenosyl-L-homocysteine <-> S-adenosyl-L-methionine + demethylphylloquinone  (intracellular)
   Genes: CPK_ORF01030

4. S-adenosyl-L-methione:demethylmenaquinone methyltransferase, EC 2.1.1.163
   H(+) + S-adenosyl-L-homocysteine + Menaquinone <-> S-adenosyl-L-methionine + 2-Demethylmenaquinone  (intracellular)
   Genes: CPK_ORF01030

5. R08774, EC 2.1.1.201
   S-adenosyl-L-homocysteine + 2-Polyprenyl-3-methyl-6-methoxy-1,4-benzoquinone <-> S-adenosyl-L-methionine + 2-Polyprenyl-6-methoxy-1,4-benzoquinone  (intracellular)
   Genes: CPK_ORF01030

6. methyltransferase, EC 2.1.1.163, 2.1.1.201
   H(+) + S-adenosyl-L-homocysteine + 2-Octaprenyl-3-methyl-6-methoxy-1,4-benzoquinone <-> S-adenosyl-L-methionine + 6-methoxy-2-octaprenyl-1,4-benzoquinone  (intracellular)
   Genes: CPK_ORF01030

7. Polyisopentenylpyrolinate:4-hydroxybenzoate nonaprenyltransferase, EC 2.5.1.-, 2.5.1.39
   H(+) + diphosphate(3-) + 4-Hydroxy-3-polyprenylbenzoate <-> 4-hydroxybenzoate + all-trans-Polyprenyl diphosphate  (intracellular)
   Genes: CPK_ORF00774

8. all-trans-octaprenyl-diphosphate:4-hydroxybenzoate 3-octaprenyltransferase, EC 2.5.1.-, 2.5.1.39
   4-hydroxybenzoate + all-trans-Octaprenyl diphosphate <-> diphosphate(3-) + 4-hydroxy-3-octaprenylbenzoate  (intracellular)
   Genes: CPK_ORF00774

Genes: CPK_ORF00773, CPK_ORF00774, CPK_ORF01030

Subsystem: Ubiquinone and other terpenoid-quinone biosynthesis